1267754.3 (emmamglass/Bacterial_Pathogens_GENRE_Database): Tryptophan metabolism
Organism: Corynebacterium urealyticum DSM 7111
4 reactions and 7 genes.
The model file names no subsystems; reactions are grouped by the subsystem or pathway that their identifiers have in BiGG, VMH, KEGG or MetaCyc, so a group may be only a fragment of its pathway.
Identifiers like cgl:NCgl1084 are KEGG genes, often of other species, which seem to stand in for this genome's matching genes.

reaction | equation | compartment | EC | gene rule | PMID
2-Oxoadipate Dehydrogenase Complex | NAD + CoA + 2-Oxoadipate <-> Glutaryl-CoA + NADH + CO2 | cytosol | 1.2.4.2, 1.8.1.4, 2.3.1.61 | cgl:NCgl1084 | -
2-Aminomuconate Aminohydrolase | o-Aminomuconate + H2O -> 4-Oxalocrotonate + NH3 | cytosol | 3.5.99.5 | sufl:FIL70_14010 | -
Indole Acetamide Hydrolase | Indole-3-acetamide + H2O -> Indoleacetate + NH3 | cytosol | 3.5.1.4 | lagg:B0E33_10030 or cur:cu1060 or cua:CU7111_0140 | -
Hydorogen-peroxide:hydrogen-peroxide oxidoreductase | 2 3-Hydroxyanthranilate + 4 O2 -> 2 O2- + Cinnavalininate + 2 H2O2 + 2 H+ | cytosol | 1.11.1.21, 1.11.1.6 | cua:CU7111_1815 or age:AA314_05114 | -

Genes: cgl:NCgl1084, sufl:FIL70_14010, lagg:B0E33_10030, cur:cu1060, cua:CU7111_0140, cua:CU7111_1815, age:AA314_05114